results_no_weight_file (opencobra/cobratoolbox): N-3-oxalyl-L-2,3-diaminopropanoate biosynthesis
Organism: Escherichia coli str. K-12 substr. MG1655
3 reactions.
The model file names no subsystems; reactions are grouped by the subsystem or pathway that their identifiers have in BiGG, VMH, KEGG or MetaCyc, so a group may be only a fragment of its pathway.

reaction | equation | compartment | EC | gene rule | PMID
R04211: Oxalyl-CoA:L-2,3-diaminopropanoate N3-oxalyltransferase | Oxalyl-CoA + L-2,3-Diaminopropionate <=> CoA + N3-Oxalyl-L-2,3-diaminopropanoate | cytosol | - | - | -
R04211_e: Oxalyl-CoA:L-2,3-diaminopropanoate N3-oxalyltransferase | Oxalyl-CoA + L-2,3-Diaminopropionate <=> CoA + N3-Oxalyl-L-2,3-diaminopropanoate | extracellular space | - | - | -
R04211_p: Oxalyl-CoA:L-2,3-diaminopropanoate N3-oxalyltransferase | Oxalyl-CoA + L-2,3-Diaminopropionate <=> CoA + N3-Oxalyl-L-2,3-diaminopropanoate | periplasm | - | - | -